Valine, Leucine, and Isoleucine Metabolism in Escherichia coli str. K-12 substr. MG1655
Subsystem of 1505 (RamanLab/minRerouting), a genome-scale metabolic model of Escherichia coli str. K-12 substr. MG1655. It holds 16 reactions and 16 genes.

- Nicotinamide adenine dinucleotide + 3-Carboxy-2-hydroxy-4-methylpentanoate -> H+ + 3-Carboxy-4-methyl-2-oxopentanoate + Nicotinamide adenine dinucleotide - reduced in the cytosol. 3-isopropylmalate dehydrogenase (EC 1.1.1.85), encoded by leuB or dmlA.
- H+ + 3-Carboxy-4-methyl-2-oxopentanoate -> 4-Methyl-2-oxopentanoate + CO2 in the cytosol. 2-Oxo-4-methyl-3-carboxypentanoate decarboxylation (EC 1.1.1.85), spontaneous (no gene).
- 4-Methyl-2-oxopentanoate + L-Glutamate -> 2-Oxoglutarate + L-Leucine in the cytosol. Leucine transaminase (irreversible) (EC 2.6.1.42, 2.6.1.6, 2.6.1.67), encoded by ilvE or tyrB.
- 2-Oxoglutarate + L-Isoleucine <-> L-Glutamate + (S)-3-Methyl-2-oxopentanoate in the cytosol. Isoleucine transaminase (EC 2.6.1.42), encoded by ilvE.
- 2-Oxoglutarate + L-Valine <-> 3-Methyl-2-oxobutanoate + L-Glutamate in the cytosol. Valine transaminase (EC 2.6.1.42, 2.6.1.6), encoded by ilvE.
- Acetyl-CoA + 3-Methyl-2-oxobutanoate + H2O -> H+ + 3-Carboxy-3-hydroxy-4-methylpentanoate + Coenzyme A in the cytosol. 2-isopropylmalate synthase (EC 2.3.3.13), encoded by leuA.
- H2O + 2-Isopropylmaleate <-> 3-Carboxy-3-hydroxy-4-methylpentanoate in the cytosol. 2-isopropylmalate hydratase (EC 4.2.1.33), encoded by leuD and leuC.
- 3-Methyl-2-oxobutanoate + L-Alanine <-> L-Valine + Pyruvate in the cytosol. Valine-pyruvate aminotransferase (EC 2.6.1.66), encoded by avtA.
- H+ + 2-Oxobutanoate + Pyruvate -> (S)-2-Aceto-2-hydroxybutanoate + CO2 in the cytosol. 2-aceto-2-hydroxybutanoate synthase (EC 2.2.1.6), encoded by (ilvN and ilvB) or (ilvI and ilvH).
- H+ + (S)-2-Aceto-2-hydroxybutanoate + Nicotinamide adenine dinucleotide phosphate - reduced <-> Nicotinamide adenine dinucleotide phosphate + (R)-2,3-Dihydroxy-3-methylpentanoate in the cytosol. Ketol-acid reductoisomerase (2-Acetolactate) (EC 1.1.1.86), encoded by ilvC.
- (R)-2,3-Dihydroxy-3-methylpentanoate -> H2O + (S)-3-Methyl-2-oxopentanoate in the cytosol. Dihydroxy-acid dehydratase (2,3-dihydroxy-3-methylpentanoate) (EC 4.2.1.9), encoded by ilvD.
- H+ + 2 Pyruvate -> (S)-2-Acetolactate + CO2 in the cytosol. Acetolactate synthase (EC 2.2.1.6), encoded by (ilvI and ilvH) or (ilvN and ilvB).
- (R)-2,3-Dihydroxy-3-methylbutanoate + Nicotinamide adenine dinucleotide phosphate <-> H+ + (S)-2-Acetolactate + Nicotinamide adenine dinucleotide phosphate - reduced in the cytosol. Ketol-acid reductoisomerase (2,3-dihydroxy-3-methylbutanoate) (EC 1.1.1.383, 1.1.1.86), encoded by ilvC.
- (R)-2,3-Dihydroxy-3-methylbutanoate -> 3-Methyl-2-oxobutanoate + H2O in the cytosol. Dihydroxy-acid dehydratase (2,3-dihydroxy-3-methylbutanoate) (EC 4.2.1.9), encoded by ilvD.
- 3-Carboxy-2-hydroxy-4-methylpentanoate <-> H2O + 2-Isopropylmaleate in the cytosol. 3-isopropylmalate dehydratase (EC 4.2.1.33), encoded by leuD and leuC.
- L-Threonine -> Ammonium + 2-Oxobutanoate in the cytosol. L-threonine deaminase (EC 4.3.1.19), encoded by ilvA or tdcB.

Genes: ilvE, tyrB, leuD, leuC, ilvN, ilvB, ilvI, ilvH, ilvD, leuB, dmlA, ilvC, leuA, ilvA, tdcB, avtA